alpha-Linolenic acid metabolism - Microbacterium sp. PAMC 28756
KEGG pathway mip00592
Organism: Microbacterium sp. PAMC 28756 (Prokaryotes > Bacteria > Actinomycetota > Microbacterium)
Genes are placed on KEGG's reference pathway by orthology. The organism may not use every step.
Class: Metabolism > Lipid metabolism

## Reactions
- OPC8-CoA => trans-2-Enoyl-OPC8-CoA. OPC8-CoA + FAD <=> trans-2-Enoyl-OPC8-CoA + FADH2 (R07888, EC 1.3.3.6). Catalysed by acyl-CoA oxidase: AXH82_09030.
- 3-Oxo-OPC8-CoA => OPC6-CoA. OPC6-CoA + Acetyl-CoA <=> CoA + 3-Oxo-OPC8-CoA (R07891, EC 2.3.1.16). Catalysed by acetyl-CoA acyltransferase: AXH82_15325.
- OPC6-CoA => trans-2-Enoyl-OPC6-CoA. OPC6-CoA + FAD <=> trans-2-Enoyl-OPC6-CoA + FADH2 (R07892, EC 1.3.3.6). Catalysed by acyl-CoA oxidase: AXH82_09030.
- 3-Oxo-OPC6-CoA => OPC4-CoA. OPC4-CoA + Acetyl-CoA <=> CoA + 3-Oxo-OPC6-CoA (R07895, EC 2.3.1.16). Catalysed by acetyl-CoA acyltransferase: AXH82_15325.
- OPC4-CoA => trans-2-Enoyl-OPC4-CoA. OPC4-CoA + FAD <=> trans-2-Enoyl-OPC4-CoA + FADH2 (R07896, EC 1.3.3.6). Catalysed by acyl-CoA oxidase: AXH82_09030.
- 3-Oxo-OPC4-CoA => (+)-7-Isojasmonic acid CoA. (+)-7-Isojasmonic acid CoA + Acetyl-CoA <=> CoA + 3-Oxo-OPC4-CoA (R07899, EC 2.3.1.16). Catalysed by acetyl-CoA acyltransferase: AXH82_15325.
